A KEGG organism pathway
Organism: Chryseobacterium gotjawalense (Prokaryotes > Bacteria > Bacteroidota > Chryseobacterium) (part 4 of 6)
Derived from the reference map by orthology, which does not show that the pathway is active here.

## Reaction sequence 54 (genes listed for only part of it)
(2) L-Glutamine <=> Carbamoyl phosphate. 2 ATP + L-Glutamine + HCO3- + H2O <=> 2 ADP + Orthophosphate + L-Glutamate + Carbamoyl phosphate (R00575, EC 6.3.5.5). Catalysed by carbamoyl-phosphate synthase large subunit: carB (QGN23_05415); carbamoyl-phosphate synthase small subunit: QGN23_05425.
(3) Carbamoyl phosphate <=> L-Citrulline. Reaction R01398. No gene is listed for this step.
(4) L-Citrulline <=> N-(L-Arginino)succinate. Reaction R01954 (QGN23_05470), as in step 7 of reaction sequence 42.
(5) N-(L-Arginino)succinate <=> L-Arginine. Reaction R01086 (argH), as in step 8 of reaction sequence 42.
(6) L-Arginine <=> CO2 + Ammonia. Reaction R13308. No gene is listed for this step.

## Reaction sequence 55
(1) Chorismate <=> Prephenate (R01715, EC 5.4.99.5). Catalysed by chorismate mutase: QGN23_02365.
(2) Prephenate <=> 3-(4-Hydroxyphenyl)pyruvate. Prephenate + NAD+ <=> 3-(4-Hydroxyphenyl)pyruvate + CO2 + NADH + H+ (R01728, EC 1.3.1.12). Catalysed by prephenate dehydrogenase: QGN23_02020.
(3) 3-(4-Hydroxyphenyl)pyruvate <=> L-Tyrosine. Reaction R00734 (QGN23_02230, QGN23_02440, QGN23_12295, hisC), as in step 1 of reaction sequence 49.

## Reaction sequence 56 (genes listed for only part of it)
(1) Tetrahydrofolate <=> 5,10-Methylenetetrahydrofolate. 5,10-Methylenetetrahydrofolate + Glycine + H2O <=> Tetrahydrofolate + L-Serine (R00945, EC 2.1.2.1). Catalysed by glycine hydroxymethyltransferase: glyA (QGN23_13460).
(2) 5,10-Methylenetetrahydrofolate <=> 5,10-Methenyltetrahydrofolate. 5,10-Methylenetetrahydrofolate + NADP+ <=> 5,10-Methenyltetrahydrofolate + NADPH (R01220, EC 1.5.1.5). Catalysed by methylenetetrahydrofolate dehydrogenase (NADP+) / methenyltetrahydrofolate cyclohydrolase: QGN23_09210.
(3) 5,10-Methenyltetrahydrofolate <=> 10-Formyltetrahydrofolate. 5,10-Methenyltetrahydrofolate + H2O <=> 10-Formyltetrahydrofolate + H+ (R01655, EC 3.5.4.9). Catalysed by methylenetetrahydrofolate dehydrogenase (NADP+) / methenyltetrahydrofolate cyclohydrolase: QGN23_09210.
(4) 10-Formyltetrahydrofolate <=> Tetrahydrofolate. Reaction R00943. No gene is listed for this step.

## Reaction sequence 57 (genes listed for only part of it)
(1) UDP-N-acetyl-alpha-D-glucosamine <=> UDP-N-acetyl-2-amino-2-deoxy-D-glucuronate. Reaction R00421 (QGN23_13485), as in step 1 of reaction sequence 26.
(2) UDP-N-acetyl-2-amino-2-deoxy-D-glucuronate <=> UDP-2-acetamido-2-deoxy-alpha-D-ribo-hex-3-uluronate. UDP-N-acetyl-2-amino-2-deoxy-D-glucuronate + NAD+ <=> UDP-2-acetamido-2-deoxy-alpha-D-ribo-hex-3-uluronate + NADH + H+ (R10140, EC 1.1.1.335). Catalysed by UDP-N-acetyl-2-amino-2-deoxyglucuronate dehydrogenase: QGN23_07160.
(3) UDP-2-acetamido-2-deoxy-alpha-D-ribo-hex-3-uluronate <=> UDP-2-acetamido-3-amino-2,3-dideoxy-alpha-D-glucuronate. UDP-2-acetamido-2-deoxy-alpha-D-ribo-hex-3-uluronate + L-Glutamate <=> UDP-2-acetamido-3-amino-2,3-dideoxy-alpha-D-glucuronate + 2-Oxoglutarate (R10141, EC 2.6.1.98). Catalysed by UDP-2-acetamido-2-deoxy-ribo-hexuluronate aminotransferase: QGN23_00405.
(4) UDP-2-acetamido-3-amino-2,3-dideoxy-alpha-D-glucuronate <=> UDP-2,3-diacetamido-2,3-dideoxy-alpha-D-glucuronate. Reaction R10100. No gene is listed for this step.
(5) UDP-2,3-diacetamido-2,3-dideoxy-alpha-D-glucuronate <=> UDP-2,3-diacetamido-2,3-dideoxy-alpha-D-mannuronate. Reaction R09600. No gene is listed for this step.

## Reaction sequence 58 (genes listed for only part of it)
(1) 3-Phospho-D-glycerate <=> 3-Phosphonooxypyruvate. 3-Phospho-D-glycerate + NAD+ <=> 3-Phosphonooxypyruvate + NADH + H+ (R01513, EC 1.1.1.95). Catalysed by D-3-phosphoglycerate dehydrogenase / 2-oxoglutarate reductase: QGN23_05305, QGN23_09065, QGN23_14815.
(2) 3-Phosphonooxypyruvate <=> O-Phospho-L-serine. O-Phospho-L-serine + 2-Oxoglutarate <=> 3-Phosphonooxypyruvate + L-Glutamate (R04173, EC 2.6.1.52). Catalysed by phosphoserine aminotransferase: serC (QGN23_05300).
(3) O-Phospho-L-serine <=> L-Serine. Reaction R00582. No gene is listed for this step.

## Reaction sequence 59 (genes listed for only part of it)
(1) L-Arginine <=> Agmatine. L-Arginine <=> Agmatine + CO2 (R00566, EC 4.1.1.19). Catalysed by arginine decarboxylase: QGN23_08000.
(2) Agmatine <=> Putrescine. Agmatine + H2O <=> Putrescine + Urea (R01157, EC 3.5.3.11). Catalysed by agmatinase: speB (QGN23_07990).
(3) New starting compound: S-Adenosyl-L-methionine <=> S-Adenosylmethioninamine. Reaction R00178. No gene is listed for this step.
(4) S-Adenosylmethioninamine + Putrescine <=> Spermidine. Reaction R01920. No gene is listed for this step.

## Reaction sequence 60 (genes listed for only part of it)
(1) Propanoyl-CoA <=> (S)-Methylmalonyl-CoA. Reaction R01859. No gene is listed for this step.
(2) (S)-Methylmalonyl-CoA <=> (R)-Methylmalonyl-CoA. (R)-Methylmalonyl-CoA <=> (S)-Methylmalonyl-CoA (R02765, EC 5.1.99.1). Catalysed by methylmalonyl-CoA/ethylmalonyl-CoA epimerase: mce (QGN23_05870).
(3) (R)-Methylmalonyl-CoA <=> Succinyl-CoA (R00833, EC 5.4.99.2). Catalysed by methylmalonyl-CoA mutase: QGN23_03600, scpA (QGN23_09545).

## Reaction sequence 61
(1) Starch <=> D-Glucose 1-phosphate. Starch + Orthophosphate <=> Amylose + D-Glucose 1-phosphate (R02111, EC 2.4.1.1). Catalysed by glycogen phosphorylase: glgP (QGN23_05575); 4-alpha-glucanotransferase: QGN23_13075.
(2) D-Glucose 1-phosphate <=> D-Glucose 6-phosphate (R08639, EC 5.4.2.2). Catalysed by phosphoglucomutase: QGN23_02225.

## Reaction sequence 62 (genes listed for only part of it)
(1) GMP <=> Guanosine. GMP + H2O <=> Guanosine + Orthophosphate (R01227, EC 3.1.3.5). Catalysed by 5'-nucleotidase: QGN23_06515; 5'/3'-nucleotidase: surE (QGN23_09980).
(2) Guanosine <=> Guanine. Guanosine + Orthophosphate <=> Guanine + alpha-D-Ribose 1-phosphate (R02147, EC 2.4.2.1). Catalysed by purine-nucleoside phosphorylase: QGN23_12235; purine-nucleoside phosphorylase: deoD (QGN23_08785).
(3) Guanine <=> Xanthine. Reaction R01676. No gene is listed for this step.
(4) Xanthine <=> Urate. Reaction R02103 or R02107. No gene is listed for this step.

## Reaction sequence 63 (genes listed for only part of it)
(1) 1,6-Anhydro-N-acetyl-beta-muramate <=> N-Acetylmuramic acid 6-phosphate. ATP + 1,6-Anhydro-N-acetyl-beta-muramate + H2O <=> ADP + N-Acetylmuramic acid 6-phosphate (R12755, EC 2.7.1.170). Catalysed by anhydro-N-acetylmuramic acid kinase: QGN23_02455.
(2) N-Acetylmuramic acid 6-phosphate <=> N-Acetylmuramate. Reaction R11785. No gene is listed for this step.
(3) N-Acetylmuramate <=> N-Acetylmuramic acid alpha-1-phosphate. Reaction R11024. No gene is listed for this step.
(4) N-Acetylmuramic acid alpha-1-phosphate <=> UDP-N-acetylmuramate. N-Acetylmuramic acid alpha-1-phosphate + UTP <=> UDP-N-acetylmuramate + Diphosphate (R11025, EC 2.7.7.99). Catalysed by N-acetyl-alpha-D-muramate 1-phosphate uridylyltransferase: QGN23_10970.

## Reaction sequence 64 (genes listed for only part of it)
(1) Lycopene <=> gamma-Carotene. Reaction R05341. No gene is listed for this step.
(2) gamma-Carotene <=> beta-Carotene. Reaction R03824. No gene is listed for this step.
(3) beta-Carotene => beta-Cryptoxanthin. beta-Carotene + 2 Reduced ferredoxin + H+ + Oxygen <=> beta-Cryptoxanthin + 2 Oxidized ferredoxin + H2O (R07558, EC 1.14.15.24). Catalysed by beta-carotene 3-hydroxylase: QGN23_01795.
(4) beta-Cryptoxanthin => Zeaxanthin. beta-Cryptoxanthin + 2 Reduced ferredoxin + H+ + Oxygen <=> Zeaxanthin + 2 Oxidized ferredoxin + H2O (R07559, EC 1.14.15.24). Catalysed by beta-carotene 3-hydroxylase: QGN23_01795.

## Further reactions
- (S)-3-Hydroxyhexadecanoyl-CoA <=> 3-Oxopalmitoyl-CoA. (S)-3-Hydroxyhexadecanoyl-CoA + NAD+ <=> 3-Oxopalmitoyl-CoA + NADH + H+ (R04737, EC 1.1.1.35). Catalysed by 3-hydroxyacyl-CoA dehydrogenase: QGN23_03650.
- 3-Oxopalmitoyl-CoA <=> Tetradecanoyl-CoA + Acetyl-CoA. Tetradecanoyl-CoA + Acetyl-CoA <=> CoA + 3-Oxopalmitoyl-CoA (R03991, EC 2.3.1.16). Catalysed by acetyl-CoA acyltransferase: QGN23_03660.
- (S)-3-Hydroxytetradecanoyl-CoA <=> 3-Oxotetradecanoyl-CoA. (S)-3-Hydroxytetradecanoyl-CoA + NAD+ <=> 3-Oxotetradecanoyl-CoA + NADH (R04739, EC 1.1.1.35). Catalysed by 3-hydroxyacyl-CoA dehydrogenase: QGN23_03650.
- 3-Oxotetradecanoyl-CoA <=> Lauroyl-CoA + Acetyl-CoA. Lauroyl-CoA + Acetyl-CoA <=> CoA + 3-Oxotetradecanoyl-CoA (R03858, EC 2.3.1.16). Catalysed by acetyl-CoA acyltransferase: QGN23_03660.
- (S)-3-Hydroxydodecanoyl-CoA <=> 3-Oxododecanoyl-CoA. (S)-3-Hydroxydodecanoyl-CoA + NAD+ <=> 3-Oxododecanoyl-CoA + NADH + H+ (R04741, EC 1.1.1.35). Catalysed by 3-hydroxyacyl-CoA dehydrogenase: QGN23_03650.
- 3-Oxododecanoyl-CoA <=> Decanoyl-CoA + Acetyl-CoA. Decanoyl-CoA + Acetyl-CoA <=> CoA + 3-Oxododecanoyl-CoA (R04742, EC 2.3.1.16). Catalysed by acetyl-CoA acyltransferase: QGN23_03660.
- (S)-Hydroxydecanoyl-CoA <=> 3-Oxodecanoyl-CoA. (S)-Hydroxydecanoyl-CoA + NAD+ <=> 3-Oxodecanoyl-CoA + NADH + H+ (R04743, EC 1.1.1.35). Catalysed by 3-hydroxyacyl-CoA dehydrogenase: QGN23_03650.
- 3-Oxodecanoyl-CoA <=> Octanoyl-CoA + Acetyl-CoA. Octanoyl-CoA + Acetyl-CoA <=> CoA + 3-Oxodecanoyl-CoA (R03778, EC 2.3.1.16). Catalysed by acetyl-CoA acyltransferase: QGN23_03660.
- (S)-3-Hydroxyoctanoyl-CoA <=> 3-Oxooctanoyl-CoA. (S)-3-Hydroxyoctanoyl-CoA + NAD+ <=> 3-Oxooctanoyl-CoA + NADH + H+ (R04745, EC 1.1.1.35). Catalysed by 3-hydroxyacyl-CoA dehydrogenase: QGN23_03650.
- 3-Oxooctanoyl-CoA <=> Hexanoyl-CoA + Acetyl-CoA. Hexanoyl-CoA + Acetyl-CoA <=> CoA + 3-Oxooctanoyl-CoA (R04747, EC 2.3.1.16). Catalysed by acetyl-CoA acyltransferase: QGN23_03660.
- (S)-Hydroxyhexanoyl-CoA <=> 3-Oxohexanoyl-CoA. (S)-Hydroxyhexanoyl-CoA + NAD+ <=> 3-Oxohexanoyl-CoA + NADH + H+ (R04748, EC 1.1.1.35). Catalysed by 3-hydroxyacyl-CoA dehydrogenase: QGN23_03650.
- 3-Oxohexanoyl-CoA <=> Butanoyl-CoA + Acetyl-CoA. Acetyl-CoA + Butanoyl-CoA <=> CoA + 3-Oxohexanoyl-CoA (R01177, EC 2.3.1.16, 2.3.1.9). Catalysed by acetyl-CoA C-acetyltransferase: QGN23_03550; acetyl-CoA acyltransferase: QGN23_03660.
- Crotonoyl-CoA <=> (S)-3-Hydroxybutanoyl-CoA. (S)-3-Hydroxybutanoyl-CoA <=> Crotonoyl-CoA + H2O (R03026, EC 4.2.1.150). Catalysed by short-chain-enoyl-CoA hydratase: QGN23_09005.
- (S)-3-Hydroxybutanoyl-CoA <=> Acetoacetyl-CoA. (S)-3-Hydroxybutanoyl-CoA + NAD+ <=> Acetoacetyl-CoA + NADH + H+ (R01975, EC 1.1.1.35). Catalysed by 3-hydroxyacyl-CoA dehydrogenase: QGN23_03650.
- 3-Oxo-OPC8-CoA <=> OPC6-CoA. OPC6-CoA + Acetyl-CoA <=> CoA + 3-Oxo-OPC8-CoA (R07891, EC 2.3.1.16). Catalysed by acetyl-CoA acyltransferase: QGN23_03660.
- 3-Oxo-OPC6-CoA <=> OPC4-CoA. OPC4-CoA + Acetyl-CoA <=> CoA + 3-Oxo-OPC6-CoA (R07895, EC 2.3.1.16). Catalysed by acetyl-CoA acyltransferase: QGN23_03660.
- 3-Oxo-OPC4-CoA <=> (+)-7-Isojasmonic acid CoA. (+)-7-Isojasmonic acid CoA + Acetyl-CoA <=> CoA + 3-Oxo-OPC4-CoA (R07899, EC 2.3.1.16). Catalysed by acetyl-CoA acyltransferase: QGN23_03660.
- (2S)-Ethylmalonyl-CoA <=> (2R)-Ethylmalonyl-CoA (R09979, EC 5.1.99.1). Catalysed by methylmalonyl-CoA/ethylmalonyl-CoA epimerase: mce.
- 2-Oxoglutarate <=> L-Glutamate. L-Glutamate + NADP+ + H2O <=> 2-Oxoglutarate + Ammonia + NADPH + H+ (R00248, EC 1.4.1.4). Catalysed by glutamate dehydrogenase (NADP+): gdhA (QGN23_10420).
- D-Erythrose 4-phosphate + Glycerone phosphate <=> Sedoheptulose 1,7-bisphosphate. Sedoheptulose 1,7-bisphosphate <=> Glycerone phosphate + D-Erythrose 4-phosphate (R01829, EC 4.1.2.13). Catalysed by fructose-bisphosphate aldolase, class I: QGN23_06360; fructose-bisphosphate aldolase, class II: fbaA.
- (S)-3-Methyl-2-oxopentanoic acid <=> L-Isoleucine. L-Isoleucine + 2-Oxoglutarate <=> (S)-3-Methyl-2-oxopentanoic acid + L-Glutamate (R02199, EC 2.6.1.42). Catalysed by branched-chain amino acid aminotransferase: QGN23_02410.
- 5-Oxopentanoate <=> Glutarate. 5-Oxopentanoate + NAD+ + H2O <=> Glutarate + NADH + H+ (R02401, EC 1.2.1.20). Catalysed by succinate-semialdehyde dehydrogenase / glutarate-semialdehyde dehydrogenase: QGN23_12995.
- Glutaryl-CoA <=> Crotonoyl-CoA. Glutaryl-CoA + Electron-transferring flavoprotein <=> Crotonoyl-CoA + Reduced electron-transferring flavoprotein + CO2 (R02488, EC 1.3.8.6). Catalysed by glutaryl-CoA dehydrogenase: QGN23_02685.
- L-Lysine <=> D-Lysine (R00460, EC 5.1.1.10). Catalysed by amino-acid racemase: QGN23_09990.
- L-2-Aminoadipate 6-semialdehyde <=> L-2-Aminoadipate (R13037). Catalysed by L-aminoadipate-semialdehyde dehydrogenase: QGN23_05385.
- Uridine <=> alpha-D-Ribose 1-phosphate. Uridine + Orthophosphate <=> Uracil + alpha-D-Ribose 1-phosphate (R01876, EC 2.4.2.3). Catalysed by uridine phosphorylase: QGN23_10870.
- Thiamin monophosphate <=> Thiamin diphosphate. ATP + Thiamin monophosphate <=> ADP + Thiamin diphosphate (R00617, EC 2.7.4.16). Catalysed by thiamine-monophosphate kinase: thiL (QGN23_10255).
- 2-Methoxy-6-all-trans-polyprenyl-1,4-benzoquinol <=> 5-Methoxy-2-methyl-3-(all-trans-polyprenyl)benzene-1,4-diol. S-Adenosyl-L-methionine + 2-Methoxy-6-all-trans-polyprenyl-1,4-benzoquinol <=> S-Adenosyl-L-homocysteine + 5-Methoxy-2-methyl-3-(all-trans-polyprenyl)benzene-1,4-diol (R09737, EC 2.1.1.201). Catalysed by demethylmenaquinone methyltransferase / 2-methoxy-6-polyprenyl-1,4-benzoquinol methylase: ubiE.
- Cob(II)yrinate a,c diamide <=> Adenosyl cobyrinate a,c diamide. 2 ATP + 2 Cob(II)yrinate a,c diamide + [Reduced NADPH---hemoprotein reductase] <=> 2 Triphosphate + 2 Adenosyl cobyrinate a,c diamide + [Oxidized NADPH---hemoprotein reductase] (R12184, EC 2.5.1.17). Catalysed by cob(I)alamin adenosyltransferase: QGN23_08010.
- 2-Hydroxy-6-ketononatrienedioate <=> 2-Hydroxy-2,4-pentadienoate. 2-Hydroxy-6-ketononatrienedioate + H2O <=> 2-Hydroxy-2,4-pentadienoate + Fumarate (R06789, EC 3.7.1.14). Catalysed by 2-hydroxy-6-oxonona-2,4-dienedioate hydrolase: QGN23_09730.
- 3,4-Dihydroxy-L-phenylalanine <=> 4,5-seco-Dopa. 3,4-Dihydroxy-L-phenylalanine + Oxygen <=> 4,5-seco-Dopa (R08836, EC 1.13.11.-). Catalysed by 4,5-DOPA dioxygenase extradiol: ygiD (QGN23_06745).
- Coproporphyrin III <=> Fe-coproporphyrin III. Fe-coproporphyrin III + 2 H+ <=> Coproporphyrin III + Fe2+ (R11329, EC 4.99.1.9). Catalysed by protoporphyrin/coproporphyrin ferrochelatase: hemH.
- L-Leucine <=> 4-Methyl-2-oxopentanoate. L-Leucine + 2-Oxoglutarate <=> 4-Methyl-2-oxopentanoate + L-Glutamate (R01090, EC 2.6.1.42). Catalysed by branched-chain amino acid aminotransferase: QGN23_02410.
- 4-Methyl-2-oxopentanoate + Thiamin diphosphate <=> 3-Methyl-1-hydroxybutyl-ThPP + CO2 (R07601, EC 1.2.4.4). Catalysed by 2-oxoisovalerate dehydrogenase E1 component: QGN23_02515.
- 3-Methyl-1-hydroxybutyl-ThPP + Enzyme N6-(lipoyl)lysine <=> [Dihydrolipoyllysine-residue (2-methylpropanoyl)transferase] S-(3-methylbutanoyl)dihydrolipoyllysine + Thiamin diphosphate (R07602, EC 1.2.4.4). Catalysed by 2-oxoisovalerate dehydrogenase E1 component: QGN23_02515.
- 3-Methylcrotonyl-CoA <=> 3-Methylglutaconyl-CoA. ATP + 3-Methylcrotonyl-CoA + HCO3- <=> ADP + Orthophosphate + 3-Methylglutaconyl-CoA (R04138, EC 6.4.1.4). Catalysed by 3-methylcrotonyl-CoA carboxylase beta subunit: QGN23_06750.
- (S)-3-Hydroxy-3-methylglutaryl-CoA <=> Acetoacetate. (S)-3-Hydroxy-3-methylglutaryl-CoA <=> Acetyl-CoA + Acetoacetate (R01360, EC 4.1.3.4). Catalysed by hydroxymethylglutaryl-CoA lyase: QGN23_09290.
- Oxaloacetate <=> L-Aspartate. L-Aspartate + 2-Oxoglutarate <=> Oxaloacetate + L-Glutamate (R00355, EC 2.6.1.1). Catalysed by aspartate aminotransferase: QGN23_02230, QGN23_02440, QGN23_12295.
- Coenzyme M 7-mercaptoheptanoylthreonine-phosphate heterodisulfide <=> Coenzyme B + Coenzyme M. Coenzyme M 7-mercaptoheptanoylthreonine-phosphate heterodisulfide + Dihydromethanophenazine <=> Coenzyme B + Coenzyme M + Methanophenazine (R04540, EC 1.8.98.1). Catalysed by heterodisulfide reductase subunit D: QGN23_09175.
- Anthraniloyl-CoA <=> 2-Methylquinolin-4-ol. Anthraniloyl-CoA + 2 Malonyl-CoA <=> 2-Methylquinolin-4-ol + 3 CO2 + 3 CoA (R12049, EC 2.3.1.-). Catalysed by acyl carrier protein: QGN23_05515, QGN23_11570.
- Indoleglycerol phosphate <=> Indole. Indoleglycerol phosphate <=> Indole + D-Glyceraldehyde 3-phosphate (R02340, EC 4.2.1.20). Catalysed by tryptophan synthase alpha chain: trpA; tryptophan synthase beta chain: trpB.
- Nitrous oxide <=> Nitrogen. Nitrogen + 2 Ferricytochrome c + H2O <=> Nitrous oxide + 2 Ferrocytochrome c + 2 H+ (R02804, EC 1.7.2.4). Catalysed by nitrous-oxide reductase: nosZ (QGN23_12760).
- Acetate <=> Acetyl phosphate. ATP + Acetate <=> ADP + Acetyl phosphate (R00315, EC 2.7.2.1). Catalysed by acetate kinase: QGN23_06375.
- Acetate <=> Acetyl-CoA. ATP + Acetate + CoA <=> AMP + Diphosphate + Acetyl-CoA (R00235, EC 6.2.1.1). Catalysed by acetyl-CoA synthetase: acs (QGN23_05480).
- 5,10-Methylenetetrahydrofolate <=> 5-Methyltetrahydrofolate. 5-Methyltetrahydrofolate + NAD+ <=> 5,10-Methylenetetrahydrofolate + NADH + H+ (R07168, EC 1.5.1.54). Catalysed by methylenetetrahydrofolate reductase (NADH): metF (QGN23_07905).
- 2-Oxo-3-hydroxy-4-phosphobutanoate <=> O-Phospho-4-hydroxy-L-threonine. O-Phospho-4-hydroxy-L-threonine + 2-Oxoglutarate <=> 2-Oxo-3-hydroxy-4-phosphobutanoate + L-Glutamate (R05085, EC 2.6.1.52). Catalysed by phosphoserine aminotransferase: serC.
- 3-Amino-2-oxopropyl phosphate <=> Pyridoxine phosphate. 3-Amino-2-oxopropyl phosphate + 1-Deoxy-D-xylulose 5-phosphate <=> Pyridoxine phosphate + Orthophosphate + 2 H2O (R05838, EC 2.6.99.2). Catalysed by pyridoxine 5-phosphate synthase: QGN23_06905.
- Pyridoxine phosphate <=> Pyridoxal phosphate. Pyridoxine phosphate + Oxygen <=> Hydrogen peroxide + Pyridoxal phosphate (R00278, EC 1.4.3.5). Catalysed by pyridoxamine 5'-phosphate oxidase: pdxH (QGN23_14580).
- IMP <=> Inosine. IMP + H2O <=> Inosine + Orthophosphate (R01126, EC 3.1.3.5). Catalysed by 5'-nucleotidase: QGN23_06515; 5'/3'-nucleotidase: surE.
- AMP <=> Adenosine. AMP + H2O <=> Adenosine + Orthophosphate (R00183, EC 3.1.3.5). Catalysed by 5'-nucleotidase: QGN23_06515; 5'/3'-nucleotidase: surE.
- Inosine <=> Hypoxanthine. Inosine + Orthophosphate <=> Hypoxanthine + alpha-D-Ribose 1-phosphate (R01863, EC 2.4.2.1). Catalysed by purine-nucleoside phosphorylase: QGN23_12235; purine-nucleoside phosphorylase: deoD.
- Thiamin monophosphate <=> Thiamine. Thiamin monophosphate + H2O <=> Thiamine + Orthophosphate (R02135, EC 3.1.3.100). Catalysed by ribosome biogenesis GTPase / thiamine phosphate phosphatase: rsgA (QGN23_02370).
- Thiamine <=> Thiamin diphosphate. ATP + Thiamine <=> AMP + Thiamin diphosphate (R00619, EC 2.7.6.2). Catalysed by thiamine pyrophosphokinase: QGN23_08005.
- UDP-N-acetyl-alpha-D-glucosamine <=> UDP-2-acetamido-2,6-dideoxy-beta-L-arabino-hexos-4-ulose. UDP-N-acetyl-alpha-D-glucosamine <=> UDP-2-acetamido-2,6-dideoxy-beta-L-arabino-hexos-4-ulose + H2O (R09697, EC 4.2.1.115). Catalysed by UDP-N-acetylglucosamine 4,6-dehydratase: QGN23_07270.
- 2-trans,6-trans-Farnesal <=> Farnesoic acid. 2-trans,6-trans-Farnesal + NAD+ + H2O <=> Farnesoic acid + NADH + H+ (R08146, EC 1.2.1.3). Catalysed by aldehyde dehydrogenase (NAD+): QGN23_05045, QGN23_06765.
- Carbamoyl phosphate <=> N-Carbamoyl-L-aspartate. Carbamoyl phosphate + L-Aspartate <=> Orthophosphate + N-Carbamoyl-L-aspartate (R01397, EC 2.1.3.2). Catalysed by aspartate carbamoyltransferase catalytic subunit: QGN23_05430.
- N-Carbamoyl-L-aspartate <=> (S)-Dihydroorotate. (S)-Dihydroorotate + H2O <=> N-Carbamoyl-L-aspartate (R01993, EC 3.5.2.3). Catalysed by dihydroorotase: QGN23_08735.
- (S)-Dihydroorotate <=> Orotate. (S)-Dihydroorotate + Quinone <=> Orotate + Hydroquinone (R01868, EC 1.3.5.2). Catalysed by dihydroorotate dehydrogenase: QGN23_10310.
- Orotate + 5-Phospho-alpha-D-ribose 1-diphosphate <=> Orotidine 5'-phosphate. Orotidine 5'-phosphate + Diphosphate <=> Orotate + 5-Phospho-alpha-D-ribose 1-diphosphate (R01870, EC 2.4.2.10). Catalysed by uridine monophosphate synthetase: pyrF (QGN23_14700).
- Orotidine 5'-phosphate <=> UMP. Orotidine 5'-phosphate <=> UMP + CO2 (R00965, EC 4.1.1.23). Catalysed by uridine monophosphate synthetase: pyrF.
- 5-Hydroxyisourate <=> 5-Hydroxy-2-oxo-4-ureido-2,5-dihydro-1H-imidazole-5-carboxylate. 5-Hydroxyisourate + H2O <=> 5-Hydroxy-2-oxo-4-ureido-2,5-dihydro-1H-imidazole-5-carboxylate (R06601, EC 3.5.2.17). Catalysed by 5-hydroxyisourate hydrolase: uraH (QGN23_04180).
- L-Cystathionine <=> L-Cysteine. L-Cystathionine + H2O <=> L-Cysteine + Ammonia + 2-Oxobutanoate (R01001, EC 4.4.1.1). Catalysed by cystathionine gamma-lyase: QGN23_06690.
- 7,8-Dihydroneopterin 3'-triphosphate <=> 6-Pyruvoyltetrahydropterin. 7,8-Dihydroneopterin 3'-triphosphate <=> 6-Pyruvoyltetrahydropterin + Triphosphate (R04286, EC 4.2.3.12). Catalysed by 6-pyruvoyltetrahydropterin/6-carboxytetrahydropterin synthase: QGN23_14415.
- (2R)-3-Sulfolactate <=> 3-Sulfopyruvate. (2R)-3-Sulfolactate + NAD+ <=> 3-Sulfopyruvate + NADH + H+ (R07136, EC 1.1.1.37). Catalysed by malate dehydrogenase: QGN23_12915.
- N-Acetylornithine <=> L-Ornithine. N-Acetylornithine + H2O <=> Acetate + L-Ornithine (R00669, EC 3.5.1.16). Catalysed by acetylornithine deacetylase: QGN23_05445.
- L-Serine <=> Pyruvate. L-Serine <=> Pyruvate + Ammonia (R00220, EC 4.3.1.17). Catalysed by L-serine dehydratase: QGN23_02010.
- 3-Aminopropanal <=> beta-Alanine. 3-Aminopropanal + NAD+ + H2O <=> beta-Alanine + NADH + H+ (R00904, EC 1.2.1.3). Catalysed by aldehyde dehydrogenase (NAD+): QGN23_05045, QGN23_06765.
- L-Histidine <=> Hercynine. L-Histidine + 3 S-Adenosyl-L-methionine + H+ <=> Hercynine + 3 S-Adenosyl-L-homocysteine (R01169, EC 2.1.1.44). Catalysed by L-histidine Nalpha-methyltransferase: egtD (QGN23_09995).
- Decaprenol phosphate + UDP-N-acetyl-D-glucosamine <=> GlcNAc-pyrophosphoryldecaprenol. UDP-N-acetyl-D-glucosamine + Decaprenol phosphate <=> UMP + GlcNAc-pyrophosphoryldecaprenol (R12075, EC 2.7.8.35). Catalysed by UDP-GlcNAc:undecaprenyl-phosphate/decaprenyl-phosphate GlcNAc-1-phosphate transferase: QGN23_08900.
- N4-Acetylaminobutanal <=> 4-Acetamidobutanoate. N4-Acetylaminobutanal + NAD+ + H2O <=> 4-Acetamidobutanoate + NADH + H+ (R05050, EC 1.2.1.3). Catalysed by aldehyde dehydrogenase (NAD+): QGN23_05045, QGN23_06765.
- (S)-Malate <=> Pyruvate + CO2. (S)-Malate + NADP+ <=> Pyruvate + CO2 + NADPH + H+ (R00216, EC 1.1.1.40). Catalysed by malate dehydrogenase (oxaloacetate-decarboxylating)(NADP+): QGN23_13050.
- UDP-alpha-D-galactose <=> UDP-glucose. UDP-glucose <=> UDP-alpha-D-galactose (R00291, EC 5.1.3.2). Catalysed by UDP-glucose 4-epimerase: galE (QGN23_00410).
- 1-Acyl-sn-glycerol 3-phosphate <=> Phosphatidate. Phosphatidate + CoA <=> 1-Acyl-sn-glycerol 3-phosphate + Acyl-CoA (R02241, EC 2.3.1.51). Catalysed by 1-acyl-sn-glycerol-3-phosphate acyltransferase: QGN23_12570.
- 2,5-Dioxopentanoate <=> 2-Oxoglutarate. 2,5-Dioxopentanoate + NADP+ + H2O <=> 2-Oxoglutarate + NADPH + H+ (R00264, EC 1.2.1.3). Catalysed by aldehyde dehydrogenase (NAD+): QGN23_05045, QGN23_06765.
- L-Ornithine <=> L-Glutamate 5-semialdehyde. L-Ornithine + 2-Oxoglutarate <=> L-Glutamate 5-semialdehyde + L-Glutamate (R00667, EC 2.6.1.13). Catalysed by ornithine--oxo-acid transaminase: rocD (QGN23_12430).
- alpha-Carotene <=> Zeinoxanthin. alpha-Carotene + 2 Reduced ferredoxin + H+ + Oxygen <=> Zeinoxanthin + 2 Oxidized ferredoxin + H2O (R07530, EC 1.14.15.24). Catalysed by beta-carotene 3-hydroxylase: QGN23_01795.
- Canthaxanthin <=> Phoenicoxanthin. Canthaxanthin + 2 Reduced ferredoxin + H+ + Oxygen <=> Phoenicoxanthin + 2 Oxidized ferredoxin + H2O (R07568, EC 1.14.15.24). Catalysed by beta-carotene 3-hydroxylase: QGN23_01795.
- Phoenicoxanthin <=> Astaxanthin. Phoenicoxanthin + 2 Reduced ferredoxin + H+ + Oxygen <=> Astaxanthin + 2 Oxidized ferredoxin + H2O (R07572, EC 1.14.15.24). Catalysed by beta-carotene 3-hydroxylase: QGN23_01795.
- Phenylpyruvate <=> L-Phenylalanine. L-Phenylalanine + 2-Oxoglutarate <=> Phenylpyruvate + L-Glutamate (R00694, EC 2.6.1.1, 2.6.1.9). Catalysed by aspartate aminotransferase: QGN23_02230, QGN23_02440, QGN23_12295; histidinol-phosphate aminotransferase: hisC.
- Succinate semialdehyde <=> Succinate. Succinate semialdehyde + NAD+ + H2O <=> Succinate + NADH + H+ (R00713, EC 1.2.1.16). Catalysed by succinate-semialdehyde dehydrogenase / glutarate-semialdehyde dehydrogenase: QGN23_12995.
- Succinate semialdehyde <=> Succinate. Succinate semialdehyde + NADP+ + H2O <=> Succinate + NADPH + H+ (R00714, EC 1.2.1.16, 1.2.1.79). Catalysed by succinate-semialdehyde dehydrogenase / glutarate-semialdehyde dehydrogenase: QGN23_12995.
- alpha-D-Glucose 6-phosphate <=> D-Glucose 1-phosphate. D-Glucose 1-phosphate <=> alpha-D-Glucose 6-phosphate (R00959, EC 5.4.2.2). Catalysed by phosphoglucomutase: QGN23_02225.
- L-Ornithine <=> D-Ornithine (R00672, EC 5.1.1.10). Catalysed by amino-acid racemase: QGN23_09990.
- Hexadecanoic acid <=> Palmitoyl-CoA. ATP + Hexadecanoic acid + CoA <=> AMP + Palmitoyl-CoA + Diphosphate (R01280, EC 6.2.1.3). Catalysed by long-chain-fatty-acid---CoA ligase: QGN23_03245, QGN23_06890.
- Ubiquinone + NADH + H+ => Ubiquinol + NAD+. Ubiquinone + NADH + H+ + 4 H+ <=> Ubiquinol + NAD+ + 4 H+ (R11945, EC 7.1.1.2). Catalysed by NADH-quinone oxidoreductase subunit E: QGN23_05990; NADH-quinone oxidoreductase subunit F: nuoF (QGN23_05995); NADH-quinone oxidoreductase subunit G: QGN23_06005; NADH-quinone oxidoreductase subunit H: nuoH (QGN23_06010); NADH-quinone oxidoreductase subunit I: QGN23_06015; NADH-quinone oxidoreductase subunit J: QGN23_06020; NADH-quinone oxidoreductase subunit K: nuoK (QGN23_06025); NADH-quinone oxidoreductase subunit L: nuoL (QGN23_06030); NADH-quinone oxidoreductase subunit M: QGN23_06035.
- D-Ribose 5-phosphate <=> 5-Phospho-alpha-D-ribose 1-diphosphate. ATP + D-Ribose 5-phosphate <=> AMP + 5-Phospho-alpha-D-ribose 1-diphosphate (R01049, EC 2.7.6.1). Catalysed by ribose-phosphate pyrophosphokinase: QGN23_10570.
- 2-Oxoadipate <=> Glutaryl-CoA. 2-Oxoadipate + CoA + NAD+ <=> Glutaryl-CoA + CO2 + NADH + H+ (R01933, EC 1.2.1.-). Catalysed by dihydrolipoyl dehydrogenase: lpdA; 2-oxoglutarate dehydrogenase E2 component (dihydrolipoamide succinyltransferase): QGN23_01925, odhB.
- Malonyl-[acyl-carrier protein] + Hexadecanoyl-[acp] <=> 3-Oxostearoyl-[acp]. Hexadecanoyl-[acp] + Malonyl-[acyl-carrier protein] <=> 3-Oxostearoyl-[acp] + Acyl-carrier protein + CO2 (R07762, EC 2.3.1.179, 2.3.1.41). Catalysed by 3-oxoacyl-[acyl-carrier-protein] synthase I: QGN23_05510; 3-oxoacyl-[acyl-carrier-protein] synthase II: fabF.
- 3-Oxostearoyl-[acp] <=> (3R)-3-Hydroxyoctadecanoyl-[acyl-carrier protein]. 3-Oxostearoyl-[acp] + NADPH + H+ <=> (3R)-3-Hydroxyoctadecanoyl-[acyl-carrier protein] + NADP+ (R07763, EC 1.1.1.100). Catalysed by 3-oxoacyl-[acyl-carrier protein] reductase: fabG.
- (3R)-3-Hydroxyoctadecanoyl-[acyl-carrier protein] <=> (2E)-Octadecenoyl-[acp]. (3R)-3-Hydroxyoctadecanoyl-[acyl-carrier protein] <=> (2E)-Octadecenoyl-[acp] + H2O (R07764, EC 2.3.1.-, 4.2.1.-). Catalysed by 3-hydroxyacyl-[acyl-carrier-protein] dehydratase: QGN23_05505.
- (2E)-Octadecenoyl-[acp] <=> Octadecanoyl-[acyl-carrier protein]. (2E)-Octadecenoyl-[acp] + NADH + H+ <=> Octadecanoyl-[acyl-carrier protein] + NAD+ (R07765, EC 1.3.1.9). Catalysed by enoyl-[acyl-carrier protein] reductase I: QGN23_10850; enoyl-[acyl-carrier protein] reductase II: QGN23_14325.
- Octanoic acid <=> [Lipoyl-carrier protein E2]-N6-octanoyl-L-lysine. ATP + Octanoic acid + Lipoyl-carrier protein E2 <=> [Lipoyl-carrier protein E2]-N6-octanoyl-L-lysine + AMP + Diphosphate (R12429, EC 6.3.1.20). Catalysed by lipoate---protein ligase: QGN23_07360.
- Retinol <=> Retinal. Retinol + NAD+ <=> Retinal + NADH + H+ (R02124, EC 1.1.1.1). Catalysed by alcohol dehydrogenase, propanol-preferring: QGN23_02895, QGN23_04280.
- Links beta-Carotene and Zeaxanthin. beta-Carotene + 4 Reduced ferredoxin + 2 H+ + 2 Oxygen <=> Zeaxanthin + 4 Oxidized ferredoxin + 2 H2O (R09747, EC 1.14.15.24). Catalysed by beta-carotene 3-hydroxylase: QGN23_01795.
- Acyl-carrier protein <=> Pantetheine 4'-phosphate. Acyl-carrier protein + H2O <=> Pantetheine 4'-phosphate + Apo-[acyl-carrier protein] (R01623, EC 3.1.4.14). Catalysed by acyl carrier protein phosphodiesterase: QGN23_11515.
- Hexadecanoyl-[acp] <=> Hexadecenoyl-[acyl-carrier protein]. Hexadecanoyl-[acp] + 2 Reduced ferredoxin + Oxygen + 2 H+ <=> Hexadecenoyl-[acyl-carrier protein] + 2 Oxidized ferredoxin + 2 H2O (R08161, EC 1.14.19.2). Catalysed by acyl-[acyl-carrier protein] desaturase: QGN23_02630.
- Acetoacetyl-CoA <=> Acetoacetate. Succinyl-CoA + Acetoacetate <=> Succinate + Acetoacetyl-CoA (R00410, EC 2.8.3.5). Catalysed by 3-oxoacid CoA-transferase: QGN23_05700.
- Acetoacetyl-CoA <=> (S)-3-Hydroxybutanoyl-CoA. (S)-3-Hydroxybutanoyl-CoA + NADP+ <=> Acetoacetyl-CoA + NADPH + H+ (R01976, EC 1.1.1.157). Catalysed by 3-hydroxybutyryl-CoA dehydrogenase: QGN23_04025, QGN23_12125.
- Propanoyl-CoA <=> 2-Methylacetoacetyl-CoA. Propanoyl-CoA + Acetyl-CoA <=> CoA + 2-Methylacetoacetyl-CoA (R00927, EC 2.3.1.16). Catalysed by acetyl-CoA acyltransferase: QGN23_03660.
- Fumarate <=> L-Aspartate. L-Aspartate <=> Fumarate + Ammonia (R00490, EC 4.3.1.1). Catalysed by aspartate ammonia-lyase: aspA (QGN23_00350).
- L-Glutamate <=> L-Glutamine. L-Glutamine + H2O <=> L-Glutamate + Ammonia (R00256, EC 3.5.1.2, 6.3.5.5). Catalysed by glutaminase: QGN23_10455; carbamoyl-phosphate synthase large subunit: carB; carbamoyl-phosphate synthase small subunit: QGN23_05425.

Name of this pathway: Metabolic pathways - Chryseobacterium gotjawalense
KEGG pathway chrc01100
